A KEGG organism pathway
Organism: Propioniciclava coleopterorum (Prokaryotes > Bacteria > Actinomycetota > Propioniciclava)
Projected from a reference pathway through KEGG orthologs, so not all of it need apply to this organism.
Only part of this genome's gene assignments is listed here. (part 2 of 4)

Reaction sequence 25 (genes listed for only part of it)
1. Ammonia <=> L-Glutamine. ATP + L-Glutamate + Ammonia <=> ADP + Orthophosphate + L-Glutamine (R00253, EC 6.3.1.2). Catalysed by glutamine synthetase: G7070_12020, glnA (G7070_12085).
2. L-Glutamine <=> Carbamoyl phosphate. 2 ATP + L-Glutamine + HCO3- + H2O <=> 2 ADP + Orthophosphate + L-Glutamate + Carbamoyl phosphate (R00575, EC 6.3.5.5). Catalysed by carbamoyl-phosphate synthase large subunit: carB (G7070_16395); carbamoyl-phosphate synthase small subunit: carA (G7070_16400).
3. Carbamoyl phosphate <=> L-Citrulline. Reaction R01398 (argF), as in step 1 of reaction sequence 12.
4. L-Citrulline <=> N-(L-Arginino)succinate. Reaction R01954 (argG), as in step 2 of reaction sequence 12.
5. N-(L-Arginino)succinate <=> L-Arginine. Reaction R01086 (argH, G7070_16490), as in step 3 of reaction sequence 12.
6. L-Arginine <=> CO2 + Ammonia. Reaction R13308.

Reaction sequence 26 (genes listed for only part of it)
1. UMP <=> UDP. Reaction R00158.
2. UDP <=> UTP. ATP + UDP <=> ADP + UTP (R00156, EC 2.7.4.6). Catalysed by nucleoside-diphosphate kinase: ndk.
3. UTP <=> CTP. ATP + UTP + Ammonia <=> ADP + Orthophosphate + CTP (R00571, EC 6.3.4.2). Catalysed by CTP synthase: G7070_17115. Alternatively: ATP + UTP + L-Glutamine + H2O <=> ADP + Orthophosphate + CTP + L-Glutamate (R00573, EC 6.3.4.2). Catalysed by CTP synthase: G7070_17115.
4. CTP <=> CDP. ATP + CDP <=> ADP + CTP (R00570, EC 2.7.4.6). Catalysed by nucleoside-diphosphate kinase: ndk.

Reaction sequence 27 (genes listed for only part of it)
1. AMP <=> IMP. Reaction R00181.
2. IMP <=> Inosine. IMP + H2O <=> Inosine + Orthophosphate (R01126, EC 3.1.3.5). Catalysed by 5'-nucleotidase: G7070_13670.
3. From the substrate of step 1: AMP <=> Adenosine. AMP + H2O <=> Adenosine + Orthophosphate (R00183, EC 3.1.3.5). Catalysed by 5'-nucleotidase: G7070_13670.
4. Adenosine <=> Inosine. Adenosine + H2O <=> Inosine + Ammonia (R01560, EC 3.5.4.4). Catalysed by adenosine deaminase: G7070_05190; purine-nucleoside/S-methyl-5'-thioadenosine phosphorylase / adenosine deaminase: G7070_12715.
5. Inosine <=> Hypoxanthine. Inosine + Orthophosphate <=> Hypoxanthine + alpha-D-Ribose 1-phosphate (R01863, EC 2.4.2.1). Catalysed by purine-nucleoside phosphorylase: G7070_00880; purine-nucleoside/S-methyl-5'-thioadenosine phosphorylase / adenosine deaminase: G7070_12715.
6. Hypoxanthine <=> Xanthine. Reaction R01768 or R01769.
7. Xanthine <=> Urate. Reaction R02103 or R02107.

Reaction sequence 28
1. Dimethylallyl diphosphate + Isopentenyl diphosphate <=> Geranyl diphosphate. Dimethylallyl diphosphate + Isopentenyl diphosphate <=> Diphosphate + Geranyl diphosphate (R01658, EC 2.5.1.1). Catalysed by geranylgeranyl diphosphate synthase, type I: G7070_12520.
2. Geranyl diphosphate + Isopentenyl diphosphate <=> trans,trans-Farnesyl diphosphate. Geranyl diphosphate + Isopentenyl diphosphate <=> Diphosphate + trans,trans-Farnesyl diphosphate (R02003, EC 2.5.1.10). Catalysed by geranylgeranyl diphosphate synthase, type I: G7070_12520.
3. trans,trans-Farnesyl diphosphate + Isopentenyl diphosphate <=> Geranylgeranyl diphosphate. trans,trans-Farnesyl diphosphate + Isopentenyl diphosphate <=> Diphosphate + Geranylgeranyl diphosphate (R02061, EC 2.5.1.29). Catalysed by geranylgeranyl diphosphate synthase, type I: G7070_12520.

Reaction sequence 29 (genes listed for only part of it)
1. IMP <=> Xanthosine 5'-phosphate. IMP + NAD+ + H2O <=> Xanthosine 5'-phosphate + NADH + H+ (R01130, EC 1.1.1.205). Catalysed by IMP dehydrogenase: G7070_02550.
2. Xanthosine 5'-phosphate <=> GMP. Reaction R01230 or R01231.
3. GMP <=> GDP. ATP + GMP <=> ADP + GDP (R00332, EC 2.7.4.8). Catalysed by guanylate kinase: gmk (G7070_16375).
4. GDP <=> GTP. ATP + GDP <=> ADP + GTP (R00330, EC 2.7.4.6). Catalysed by nucleoside-diphosphate kinase: ndk.

Reaction sequence 30 (genes listed for only part of it)
1. D-Glucuronate <=> D-Fructuronate (R01482, EC 5.3.1.12). Catalysed by glucuronate isomerase: uxaC (G7070_01370).
2. D-Fructuronate <=> D-Mannonate. Reaction R02454.
3. D-Mannonate <=> 2-Dehydro-3-deoxy-D-gluconate. Reaction R05606.
4. 2-Dehydro-3-deoxy-D-gluconate <=> 2-Dehydro-3-deoxy-6-phospho-D-gluconate. ATP + 2-Dehydro-3-deoxy-D-gluconate <=> ADP + 2-Dehydro-3-deoxy-6-phospho-D-gluconate (R01541, EC 2.7.1.45). Catalysed by 2-dehydro-3-deoxygluconokinase: G7070_00675.
5. 2-Dehydro-3-deoxy-6-phospho-D-gluconate <=> Pyruvate + D-Glyceraldehyde 3-phosphate. 2-Dehydro-3-deoxy-6-phospho-D-gluconate <=> D-Glyceraldehyde 3-phosphate + Pyruvate (R05605, EC 4.1.2.14). Catalysed by 2-dehydro-3-deoxyphosphogluconate aldolase / (4S)-4-hydroxy-2-oxoglutarate aldolase: G7070_10680.

Reaction sequence 31 (genes listed for only part of it)
1. Nitrate <=> Nitrite. Reaction R00798 (G7070_12205, narH, narI), as in step 1 of reaction sequence 11.
2. Nitrite <=> Nitric oxide. Nitric oxide + H2O + Ferricytochrome c <=> Nitrite + Ferrocytochrome c + H+ (R00783, EC 1.7.2.1). Catalysed by nitrite reductase (NO-forming): G7070_11215. Alternatively: Nitric oxide + H2O + Oxidized azurin <=> Nitrite + Reduced azurin + H+ (R00785, EC 1.7.2.1). Catalysed by nitrite reductase (NO-forming): G7070_11215.
3. Nitric oxide <=> Nitrous oxide. Reaction R00294.
4. Nitrous oxide <=> Nitrogen. Reaction R02804.

Reaction sequence 32 (genes listed for only part of it)
1. Pyruvate <=> (R)-2-Methylmalate. Reaction R07399.
2. (R)-2-Methylmalate <=> 2-Methylmaleate. (R)-2-Methylmalate <=> 2-Methylmaleate + H2O (R03896, EC 4.2.1.35). Catalysed by 3-isopropylmalate/(R)-2-methylmalate dehydratase large subunit: leuC; 3-isopropylmalate/(R)-2-methylmalate dehydratase small subunit: leuD.
3. 2-Methylmaleate <=> D-erythro-3-Methylmalate. 2-Methylmaleate + H2O <=> D-erythro-3-Methylmalate (R03898, EC 4.2.1.35). Catalysed by 3-isopropylmalate/(R)-2-methylmalate dehydratase large subunit: leuC; 3-isopropylmalate/(R)-2-methylmalate dehydratase small subunit: leuD.
4. D-erythro-3-Methylmalate <=> 2-Oxobutanoate. 2-Oxobutanoate + CO2 + NADH + H+ <=> D-erythro-3-Methylmalate + NAD+ (R00994, EC 1.1.1.85). Catalysed by 3-isopropylmalate dehydrogenase: G7070_15135.

Reaction sequence 33 (genes listed for only part of it)
1. Glycine + Lipoylprotein <=> [Protein]-S8-aminomethyldihydrolipoyllysine + CO2 (R03425, EC 1.4.4.2). Catalysed by glycine cleavage system P protein (glycine dehydrogenase): gcvP (G7070_15775).
2. [Protein]-S8-aminomethyldihydrolipoyllysine + Tetrahydrofolate <=> Dihydrolipoylprotein + 5,10-Methylenetetrahydrofolate + Ammonia. Reaction R04125.
3. Dihydrolipoylprotein <=> Lipoylprotein. Dihydrolipoylprotein + NAD+ <=> Lipoylprotein + NADH + H+ (R03815, EC 1.8.1.4). Catalysed by dihydrolipoyl dehydrogenase: lpdA.
4. From the substrate of step 2: Glycine + Tetrahydrofolate <=> Ammonia + 5,10-Methylenetetrahydrofolate. Glycine + Tetrahydrofolate + NAD+ <=> 5,10-Methylenetetrahydrofolate + Ammonia + CO2 + NADH + H+ (R01221, EC 1.4.1.27). Catalysed by glycine cleavage system P protein (glycine dehydrogenase): gcvP; dihydrolipoyl dehydrogenase: lpdA; glycine cleavage system H protein: gcvH (G7070_15750).

Reaction sequence 34 (genes listed for only part of it)
1. D-Glucose 1-phosphate <=> UDP-glucose. Reaction R00289 (G7070_04530), as in step 3 of reaction sequence 10.
2. UDP-glucose <=> Amylose. Reaction R00292.
3. From the substrate of step 1: D-Glucose 1-phosphate <=> ADP-glucose. ATP + D-Glucose 1-phosphate <=> Diphosphate + ADP-glucose (R00948, EC 2.7.7.27). Catalysed by glucose-1-phosphate adenylyltransferase: glgC (G7070_11885).
4. ADP-glucose <=> Amylose. Reaction R02421.
5. Amylose <=> Starch (R02110, EC 2.4.1.18). Catalysed by 1,4-alpha-glucan branching enzyme: glgB (G7070_16880).

Reaction sequence 35 (genes listed for only part of it)
1. 3-Phospho-D-glycerate <=> 3-Phosphonooxypyruvate. 3-Phospho-D-glycerate + NAD+ <=> 3-Phosphonooxypyruvate + NADH + H+ (R01513, EC 1.1.1.95). Catalysed by D-3-phosphoglycerate dehydrogenase / 2-oxoglutarate reductase: serA (G7070_14810).
2. 3-Phosphonooxypyruvate <=> O-Phospho-L-serine. Reaction R04173.
3. O-Phospho-L-serine <=> L-Serine. O-Phospho-L-serine + H2O <=> L-Serine + Orthophosphate (R00582, EC 3.1.3.3). Catalysed by phosphoserine phosphatase: serB (G7070_07260); phosphoserine / homoserine phosphotransferase: thrH (G7070_14890).

Reaction sequence 36
1. Starch <=> D-Glucose 1-phosphate. Starch + Orthophosphate <=> Amylose + D-Glucose 1-phosphate (R02111, EC 2.4.1.1). Catalysed by 4-alpha-glucanotransferase: malQ (G7070_02220); glycogen debranching enzyme: glgX (G7070_16865).
2. D-Glucose 1-phosphate <=> D-Glucose 6-phosphate (R08639, EC 5.4.2.2). Catalysed by phosphoglucomutase: G7070_17000.

Reaction sequence 37 (genes listed for only part of it)
1. GMP <=> Guanosine. GMP + H2O <=> Guanosine + Orthophosphate (R01227, EC 3.1.3.5). Catalysed by 5'-nucleotidase: G7070_13670.
2. Guanosine <=> Guanine. Guanosine + Orthophosphate <=> Guanine + alpha-D-Ribose 1-phosphate (R02147, EC 2.4.2.1). Catalysed by purine-nucleoside phosphorylase: G7070_00880; purine-nucleoside/S-methyl-5'-thioadenosine phosphorylase / adenosine deaminase: G7070_12715.
3. Guanine <=> Xanthine. Reaction R01676.
4. Xanthine <=> Urate. Reaction R02103 or R02107.

Reaction sequence 38 (genes listed for only part of it)
1. UDP-N-acetyl-alpha-D-glucosamine <=> UDP-N-acetyl-2-amino-2-deoxy-D-glucuronate. UDP-N-acetyl-alpha-D-glucosamine + 2 NAD+ + H2O <=> UDP-N-acetyl-2-amino-2-deoxy-D-glucuronate + 2 NADH + 2 H+ (R00421, EC 1.1.1.136). Catalysed by UDP-N-acetyl-D-glucosamine/UDP-N-acetyl-D-galactosamine dehydrogenase: tviB (G7070_02635).
2. UDP-N-acetyl-2-amino-2-deoxy-D-glucuronate <=> UDP-N-acetyl-D-galactosaminuronic acid. Reaction R08706.
3. From the substrate of step 1: UDP-N-acetyl-alpha-D-glucosamine <=> UDP-N-acetyl-D-galactosamine. Reaction R00418.
4. UDP-N-acetyl-D-galactosamine <=> UDP-N-acetyl-D-galactosaminuronic acid. UDP-N-acetyl-D-galactosamine + 2 NAD+ + H2O <=> UDP-N-acetyl-D-galactosaminuronic acid + 2 NADH + 2 H+ (R06894, EC 1.1.1.-). Catalysed by UDP-N-acetyl-D-glucosamine/UDP-N-acetyl-D-galactosamine dehydrogenase: tviB.

Further reactions
* 3-Oxohexanoyl-CoA <=> Butanoyl-CoA + Acetyl-CoA. Acetyl-CoA + Butanoyl-CoA <=> CoA + 3-Oxohexanoyl-CoA (R01177, EC 2.3.1.9). Catalysed by acetyl-CoA C-acetyltransferase: G7070_13090.
* Crotonoyl-CoA <=> (S)-3-Hydroxybutanoyl-CoA. (S)-3-Hydroxybutanoyl-CoA <=> Crotonoyl-CoA + H2O (R03026, EC 4.2.1.150). Catalysed by short-chain-enoyl-CoA hydratase: G7070_01210.
* Acetoacetyl-CoA <=> Acetyl-CoA. 2 Acetyl-CoA <=> CoA + Acetoacetyl-CoA (R00238, EC 2.3.1.9). Catalysed by acetyl-CoA C-acetyltransferase: G7070_13090.
* Acetyl-CoA <=> Malonyl-CoA. ATP + Acetyl-CoA + HCO3- <=> ADP + Orthophosphate + Malonyl-CoA (R00742, EC 6.4.1.2). Catalysed by acetyl-CoA/propionyl-CoA/long-chain acyl-CoA carboxylase, biotin carboxylase, biotin carboxyl carrier protein: G7070_02415; acetyl-CoA/propionyl-CoA carboxylase carboxyl transferase subunit: G7070_00775.
* Long-chain trans-2-enoyl-[acyl-carrier protein] => Long-chain acyl-[acyl-carrier protein]. Long-chain acyl-[acyl-carrier protein] + NAD+ <=> Long-chain trans-2-enoyl-[acyl-carrier protein] + NADH + H+ (R13261, EC 1.3.1.118). Catalysed by meromycolic acid enoyl-[acyl-carrier protein] reductase: fabI (G7070_02480).
* Very-long-chain trans-2-enoyl-[acyl-carrier protein] => Very-long-chain acyl-[acyl-carrier protein]. Very-long-chain acyl-[acyl-carrier protein] + NAD+ <=> Very-long-chain trans-2-enoyl-[acyl-carrier protein] + NADH + H+ (R13265, EC 1.3.1.118). Catalysed by meromycolic acid enoyl-[acyl-carrier protein] reductase: fabI.
* Ultra-long-chain mono-unsaturated trans-2-enoyl-[acyl-carrier protein] <=> Ultra-long-chain mono-unsaturated acyl-[acyl-carrier protein]. Ultra-long-chain mono-unsaturated acyl-[acyl-carrier protein] + NAD+ <=> Ultra-long-chain mono-unsaturated trans-2-enoyl-[acyl-carrier protein] + NADH + H+ (R13269, EC 1.3.1.118). Catalysed by meromycolic acid enoyl-[acyl-carrier protein] reductase: fabI.
* Ultra-long-chain di-unsaturated trans-2-enoyl-[acyl-carrier protein] <=> Ultra-long-chain di-unsaturated acyl-[acyl-carrier protein]. Ultra-long-chain di-unsaturated acyl-[acyl-carrier protein] + NAD+ <=> Ultra-long-chain di-unsaturated trans-2-enoyl-[acyl-carrier protein] + NADH + H+ (R13273, EC 1.3.1.118). Catalysed by meromycolic acid enoyl-[acyl-carrier protein] reductase: fabI.
* 4-Hydroxy-2-oxopentanoate <=> Pyruvate + Acetaldehyde. Acetaldehyde + Pyruvate <=> 4-Hydroxy-2-oxopentanoate (R00750, EC 4.1.3.39). Catalysed by 4-hydroxy 2-oxovalerate aldolase: dmpG (G7070_02140).
* Acetaldehyde <=> Acetyl-CoA. Acetaldehyde + CoA + NAD+ <=> Acetyl-CoA + NADH + H+ (R00228, EC 1.2.1.10). Catalysed by acetaldehyde dehydrogenase: G7070_02145.
* (2S)-Ethylmalonyl-CoA <=> (2R)-Ethylmalonyl-CoA (R09979, EC 5.1.99.1). Catalysed by methylmalonyl-CoA/ethylmalonyl-CoA epimerase: mce.
* 2-Oxoglutarate <=> L-Glutamate. L-Glutamate + NADP+ + H2O <=> 2-Oxoglutarate + Ammonia + NADPH + H+ (R00248, EC 1.4.1.4). Catalysed by glutamate dehydrogenase (NADP+): gdhA (G7070_00445).
* GTP <=> Formamidopyrimidine nucleoside triphosphate. GTP + H2O <=> Formamidopyrimidine nucleoside triphosphate (R00428, EC 3.5.4.16). Catalysed by GTP cyclohydrolase IA: folE (G7070_05130).
* Formamidopyrimidine nucleoside triphosphate <=> 2,5-Diaminopyrimidine nucleoside triphosphate. Formamidopyrimidine nucleoside triphosphate + H2O <=> 2,5-Diaminopyrimidine nucleoside triphosphate + Formate (R05046, EC 3.5.4.16). Catalysed by GTP cyclohydrolase IA: folE.
* 2,5-Diaminopyrimidine nucleoside triphosphate <=> 2,5-Diamino-6-(5'-triphosphoryl-3',4'-trihydroxy-2'-oxopentyl)-amino-4-oxopyrimidine (R05048, EC 3.5.4.16). Catalysed by GTP cyclohydrolase IA: folE.
* 2,5-Diamino-6-(5'-triphosphoryl-3',4'-trihydroxy-2'-oxopentyl)-amino-4-oxopyrimidine <=> 7,8-Dihydroneopterin 3'-triphosphate. 7,8-Dihydroneopterin 3'-triphosphate + H2O <=> 2,5-Diamino-6-(5'-triphosphoryl-3',4'-trihydroxy-2'-oxopentyl)-amino-4-oxopyrimidine (R04639, EC 3.5.4.16). Catalysed by GTP cyclohydrolase IA: folE.
* 7,8-Dihydroneopterin <=> 6-(Hydroxymethyl)-7,8-dihydropterin. 7,8-Dihydroneopterin <=> Glycolaldehyde + 6-(Hydroxymethyl)-7,8-dihydropterin (R03504, EC 4.1.2.25). Catalysed by 7,8-dihydroneopterin aldolase/epimerase/oxygenase: folB (G7070_05120).
* 6-(Hydroxymethyl)-7,8-dihydropterin <=> Dihydropteroate. 6-(Hydroxymethyl)-7,8-dihydropterin + 4-Aminobenzoate <=> Dihydropteroate + H2O (R03066, EC 2.5.1.15). Catalysed by dihydropteroate synthase: folP (G7070_05125).
* 6-Hydroxymethyl-7,8-dihydropterin diphosphate <=> Dihydropteroate. 6-Hydroxymethyl-7,8-dihydropterin diphosphate + 4-Aminobenzoate <=> Diphosphate + Dihydropteroate (R03067, EC 2.5.1.15). Catalysed by dihydropteroate synthase: folP.
* Dihydropteroate <=> Dihydrofolate. ATP + Dihydropteroate + L-Glutamate <=> ADP + Orthophosphate + Dihydrofolate (R02237, EC 6.3.2.12, 6.3.2.17). Catalysed by dihydrofolate synthase / folylpolyglutamate synthase: G7070_01150.
* 5'-Methylthioadenosine <=> S-Methyl-5-thio-D-ribose 1-phosphate. 5'-Methylthioadenosine + Orthophosphate <=> Adenine + S-Methyl-5-thio-D-ribose 1-phosphate (R01402, EC 2.4.2.28). Catalysed by 5'-methylthioadenosine phosphorylase: G7070_00560; purine-nucleoside/S-methyl-5'-thioadenosine phosphorylase / adenosine deaminase: G7070_12715.
* Cobalt-dihydro-precorrin 6 <=> Cobalt-precorrin 7. Cobalt-dihydro-precorrin 6 + S-Adenosyl-L-methionine <=> Cobalt-precorrin 7 + S-Adenosyl-L-homocysteine + CO2 (R07774, EC 2.1.1.196). Catalysed by precorrin-6B C5,15-methyltransferase / cobalt-precorrin-6B C5,C15-methyltransferase: cbiE (G7070_09075).
* Cobalt-precorrin 7 <=> Cobalt-precorrin 8. Cobalt-precorrin 7 + S-Adenosyl-L-methionine <=> Cobalt-precorrin 8 + S-Adenosyl-L-homocysteine (R07775, EC 2.1.1.289). Catalysed by precorrin-6B C5,15-methyltransferase / cobalt-precorrin-6B C5,C15-methyltransferase: cbiE.
* 5-Phosphoribosylamine <=> 5'-Phosphoribosylglycinamide. ATP + 5-Phosphoribosylamine + Glycine <=> ADP + Orthophosphate + 5'-Phosphoribosylglycinamide (R04144, EC 6.3.4.13). Catalysed by phosphoribosylamine---glycine ligase: purD (G7070_11165).
* 5'-Phosphoribosyl-N-formylglycinamide <=> 2-(Formamido)-N1-(5'-phosphoribosyl)acetamidine. ATP + 5'-Phosphoribosyl-N-formylglycinamide + L-Glutamine + H2O <=> ADP + Orthophosphate + 2-(Formamido)-N1-(5'-phosphoribosyl)acetamidine + L-Glutamate (R04463, EC 6.3.5.3). Catalysed by phosphoribosylformylglycinamidine synthase subunit PurS: purS (G7070_11270); phosphoribosylformylglycinamidine synthase subunit PurQ / glutaminase: purQ (G7070_11275); phosphoribosylformylglycinamidine synthase subunit PurL: purL (G7070_11300).
* 5-Carboxyamino-1-(5-phospho-D-ribosyl)imidazole <=> 1-(5-Phospho-D-ribosyl)-5-amino-4-imidazolecarboxylate (R07405, EC 5.4.99.18). Catalysed by 5-(carboxyamino)imidazole ribonucleotide mutase: purE (G7070_02360).
* 1-(5'-Phosphoribosyl)-5-amino-4-imidazolecarboxamide <=> 1-(5'-Phosphoribosyl)-5-formamido-4-imidazolecarboxamide. 10-Formyltetrahydrofolate + 1-(5'-Phosphoribosyl)-5-amino-4-imidazolecarboxamide <=> Tetrahydrofolate + 1-(5'-Phosphoribosyl)-5-formamido-4-imidazolecarboxamide (R04560, EC 2.1.2.3). Catalysed by phosphoribosylaminoimidazolecarboxamide formyltransferase / IMP cyclohydrolase: purH (G7070_13230).
* 1-(5'-Phosphoribosyl)-5-formamido-4-imidazolecarboxamide <=> IMP. IMP + H2O <=> 1-(5'-Phosphoribosyl)-5-formamido-4-imidazolecarboxamide (R01127, EC 3.5.4.10). Catalysed by phosphoribosylaminoimidazolecarboxamide formyltransferase / IMP cyclohydrolase: purH.
* Dolichyl phosphate D-mannose + [Protein]-L-serine <=> (Man)1 (Ser/Thr)1. Dolichyl phosphate D-mannose + [Protein]-L-serine <=> Dolichyl phosphate + G13027 (R07620, EC 2.4.1.109). Catalysed by dolichyl-phosphate-mannose-protein mannosyltransferase: G7070_04265.
* 5-Oxopentanoate <=> Glutarate. 5-Oxopentanoate + NAD+ + H2O <=> Glutarate + NADH + H+ (R02401, EC 1.2.1.20). Catalysed by succinate-semialdehyde dehydrogenase / glutarate-semialdehyde dehydrogenase: G7070_00190, G7070_03985.
* Isochorismate <=> 2-Succinyl-5-enolpyruvyl-6-hydroxy-3-cyclohexene-1-carboxylate. Isochorismate + 2-Oxoglutarate <=> 2-Succinyl-5-enolpyruvyl-6-hydroxy-3-cyclohexene-1-carboxylate + CO2 (R08165, EC 2.2.1.9). Catalysed by 2-succinyl-5-enolpyruvyl-6-hydroxy-3-cyclohexene-1-carboxylate synthase: menD (G7070_04350).
* (1R,6R)-6-Hydroxy-2-succinylcyclohexa-2,4-diene-1-carboxylate <=> 2-Succinylbenzoate. 2-Succinylbenzoate + H2O <=> (1R,6R)-6-Hydroxy-2-succinylcyclohexa-2,4-diene-1-carboxylate (R04031, EC 4.2.1.113). Catalysed by o-succinylbenzoate synthase: G7070_04345.
* Precorrin 6Y <=> Precorrin 8X. 2 S-Adenosyl-L-methionine + Precorrin 6Y <=> 2 S-Adenosyl-L-homocysteine + Precorrin 8X + CO2 (R05149, EC 2.1.1.132). Catalysed by precorrin-6B C5,15-methyltransferase / cobalt-precorrin-6B C5,C15-methyltransferase: cbiE.
* Hydrogenobyrinate a,c diamide <=> Cob(II)yrinate a,c diamide. Hydrogenobyrinate a,c diamide + Cobalt ion + ATP + H2O <=> Cob(II)yrinate a,c diamide + Orthophosphate + ADP + H+ (R05227, EC 6.6.1.2). Catalysed by cobaltochelatase CobN: cobN (G7070_09110).
* Phosphoribosyl-AMP <=> 5-(5-Phospho-D-ribosylaminoformimino)-1-(5-phosphoribosyl)-imidazole-4-carboxamide. Phosphoribosyl-AMP + H2O <=> 5-(5-Phospho-D-ribosylaminoformimino)-1-(5-phosphoribosyl)-imidazole-4-carboxamide (R04037, EC 3.5.4.19). Catalysed by phosphoribosyl-AMP cyclohydrolase: hisI (G7070_16765).
* 5-(5-Phospho-D-ribosylaminoformimino)-1-(5-phosphoribosyl)-imidazole-4-carboxamide <=> N-(5'-Phospho-D-1'-ribulosylformimino)-5-amino-1-(5''-phospho-D-ribosyl)-4-imidazolecarboxamide (R04640, EC 5.3.1.16). Catalysed by phosphoribosyl isomerase A: priA (G7070_16645).
* N-(5'-Phospho-D-1'-ribulosylformimino)-5-amino-1-(5''-phospho-D-ribosyl)-4-imidazolecarboxamide <=> D-erythro-1-(Imidazol-4-yl)glycerol 3-phosphate. N-(5'-Phospho-D-1'-ribulosylformimino)-5-amino-1-(5''-phospho-D-ribosyl)-4-imidazolecarboxamide + L-Glutamine <=> D-erythro-1-(Imidazol-4-yl)glycerol 3-phosphate + 1-(5'-Phosphoribosyl)-5-amino-4-imidazolecarboxamide + L-Glutamate (R04558, EC 4.3.2.10). Catalysed by imidazole glycerol-phosphate synthase subunit HisF: hisF (G7070_15100); imidazole glycerol-phosphate synthase subunit HisH: hisH (G7070_16665).
* D-erythro-1-(Imidazol-4-yl)glycerol 3-phosphate <=> 3-(Imidazol-4-yl)-2-oxopropyl phosphate. D-erythro-1-(Imidazol-4-yl)glycerol 3-phosphate <=> 3-(Imidazol-4-yl)-2-oxopropyl phosphate + H2O (R03457, EC 4.2.1.19). Catalysed by imidazoleglycerol-phosphate dehydratase: hisB (G7070_16670).
* L-Histidinol phosphate <=> L-Histidinol. L-Histidinol phosphate + H2O <=> L-Histidinol + Orthophosphate (R03013, EC 3.1.3.15). Catalysed by histidinol-phosphatase: G7070_14815.
* Glycine <=> L-Serine. 5,10-Methylenetetrahydrofolate + Glycine + H2O <=> Tetrahydrofolate + L-Serine (R00945, EC 2.1.2.1). Catalysed by glycine hydroxymethyltransferase: G7070_04735.
* D-Glycerate <=> 2-Phospho-D-glycerate. D-Glycerate + ATP <=> 2-Phospho-D-glycerate + ADP (R08572, EC 2.7.1.165). Catalysed by glycerate 2-kinase: G7070_00955.
* (S)-4-Amino-5-oxopentanoate <=> 5-Aminolevulinate. 5-Aminolevulinate <=> (S)-4-Amino-5-oxopentanoate (R02272, EC 5.4.3.8). Catalysed by glutamate-1-semialdehyde 2,1-aminomutase: hemL (G7070_11425).
* 5-Aminolevulinate <=> Porphobilinogen. 2 5-Aminolevulinate <=> Porphobilinogen + 2 H2O (R00036, EC 4.2.1.24). Catalysed by porphobilinogen synthase: hemB (G7070_11435).
* Porphobilinogen <=> Hydroxymethylbilane. 4 Porphobilinogen + H2O <=> Hydroxymethylbilane + 4 Ammonia (R00084, EC 2.5.1.61). Catalysed by hydroxymethylbilane synthase: hemC (G7070_11440).
* Uroporphyrinogen III <=> Coproporphyrinogen III. Uroporphyrinogen III <=> Coproporphyrinogen III + 4 CO2 (R03197, EC 4.1.1.37). Catalysed by uroporphyrinogen decarboxylase: hemE (G7070_11450).
* D-Ribulose 1-phosphate <=> Glycerone phosphate. D-Ribulose 1-phosphate <=> Glycerone phosphate + Glycolaldehyde (R12696, EC 4.1.2.17). Catalysed by L-fuculose-phosphate aldolase: G7070_17145.
* Riboflavin <=> FMN. ATP + Riboflavin <=> ADP + FMN (R00549, EC 2.7.1.26). Catalysed by riboflavin kinase / FMN adenylyltransferase: G7070_13590.
* FMN <=> FAD. ATP + FMN <=> Diphosphate + FAD (R00161, EC 2.7.7.2). Catalysed by riboflavin kinase / FMN adenylyltransferase: G7070_13590.
* Demethylmenaquinol <=> Menaquinol. Demethylmenaquinol + S-Adenosyl-L-methionine <=> Menaquinol + S-Adenosyl-L-homocysteine (R09736, EC 2.1.1.163). Catalysed by demethylmenaquinone methyltransferase / 2-methoxy-6-polyprenyl-1,4-benzoquinol methylase: G7070_03385.
* 2-Methoxy-6-all-trans-polyprenyl-1,4-benzoquinol <=> 5-Methoxy-2-methyl-3-(all-trans-polyprenyl)benzene-1,4-diol. S-Adenosyl-L-methionine + 2-Methoxy-6-all-trans-polyprenyl-1,4-benzoquinol <=> S-Adenosyl-L-homocysteine + 5-Methoxy-2-methyl-3-(all-trans-polyprenyl)benzene-1,4-diol (R09737, EC 2.1.1.201). Catalysed by demethylmenaquinone methyltransferase / 2-methoxy-6-polyprenyl-1,4-benzoquinol methylase: G7070_03385.
* L-Aspartate <=> 4-Phospho-L-aspartate. ATP + L-Aspartate <=> ADP + 4-Phospho-L-aspartate (R00480, EC 2.7.2.4). Catalysed by aspartate kinase: G7070_05545.
* meso-2,6-Diaminoheptanedioate <=> L-Lysine. meso-2,6-Diaminoheptanedioate <=> L-Lysine + CO2 (R00451, EC 4.1.1.20). Catalysed by diaminopimelate decarboxylase: lysA (G7070_14880).
* D-Xylulose <=> D-Xylulose 5-phosphate. ATP + D-Xylulose <=> ADP + D-Xylulose 5-phosphate (R01639, EC 2.7.1.17). Catalysed by xylulokinase: xylB (G7070_11090).
* N-Succinyl-2-L-amino-6-oxoheptanedioate <=> N-Succinyl-LL-2,6-diaminoheptanedioate. N-Succinyl-LL-2,6-diaminoheptanedioate + 2-Oxoglutarate <=> N-Succinyl-2-L-amino-6-oxoheptanedioate + L-Glutamate (R04475, EC 2.6.1.17). Catalysed by acetylornithine/N-succinyldiaminopimelate aminotransferase: G7070_14315.
* O-Succinyl-L-homoserine <=> L-Cystathionine. O-Succinyl-L-homoserine + L-Cysteine <=> L-Cystathionine + Succinate (R03260, EC 2.5.1.48). Catalysed by cystathionine gamma-synthase: metB (G7070_03945).
* L-Homoserine <=> O-Phospho-L-homoserine. ATP + L-Homoserine <=> ADP + O-Phospho-L-homoserine (R01771, EC 2.7.1.39). Catalysed by phosphoserine / homoserine phosphotransferase: thrH.
* Cob(II)yrinate a,c diamide <=> Adenosyl cobyrinate a,c diamide. 2 ATP + 2 Cob(II)yrinate a,c diamide + [Reduced NADPH---hemoprotein reductase] <=> 2 Triphosphate + 2 Adenosyl cobyrinate a,c diamide + [Oxidized NADPH---hemoprotein reductase] (R12184, EC 2.5.1.17). Catalysed by cob(I)alamin adenosyltransferase: cobO (G7070_09085).
* Adenosyl cobyrinate a,c diamide <=> Adenosyl cobyrinate hexaamide. Adenosyl cobyrinate a,c diamide + 4 L-Glutamine + 4 ATP + 4 H2O <=> Adenosyl cobyrinate hexaamide + 4 L-Glutamate + 4 Orthophosphate + 4 ADP (R05225, EC 6.3.5.10). Catalysed by adenosylcobyric acid synthase: G7070_08475.
* Dimethylbenzimidazole <=> N1-(5-Phospho-alpha-D-ribosyl)-5,6-dimethylbenzimidazole. Nicotinate D-ribonucleotide + Dimethylbenzimidazole <=> Nicotinate + N1-(5-Phospho-alpha-D-ribosyl)-5,6-dimethylbenzimidazole + H+ (R04148, EC 2.4.2.21). Catalysed by nicotinate-nucleotide--dimethylbenzimidazole phosphoribosyltransferase: cobT (G7070_09730).
* Adenosine-GDP-cobinamide + alpha-Ribazole <=> Cobamide coenzyme. Cobamide coenzyme + GMP <=> Adenosine-GDP-cobinamide + alpha-Ribazole (R05223, EC 2.7.8.26). Catalysed by adenosylcobinamide-GDP ribazoletransferase: G7070_09725.

The pathway described above: Metabolic pathways - Propioniciclava coleopterorum
KEGG pathway prv01100
